One carbon pool by folate in Francisella tularensis subsp. holarctica
Subsystem of 119857.297 (emmamglass/PATHGENN), a genome-scale metabolic model of Francisella tularensis subsp. holarctica. It holds 12 reactions and 13 genes.
The model file names no subsystems; reactions are grouped by the subsystem or pathway that their identifiers have in BiGG, VMH, KEGG or MetaCyc, so a group may be only a fragment of its pathway.
Identifiers like ftu:FTT_1220 are KEGG genes, often of other species, which seem to stand in for this genome's matching genes.

- 5-Formyltetrahydrofolate + ATP → 5-10-Methenyltetrahydrofolate + ADP + Phosphate in the cytosol. 5-Formyltetrahydrofolate Cyclo-Ligase (EC 6.3.3.2), encoded by ftu:FTT_1220.
- H+ + 10-Formyltetrahydrofolate ⇌ H2O + 5-10-Methenyltetrahydrofolate in the cytosol. Methenyltetrahydrofolate Cyclohydrolase (EC 3.5.4.9), encoded by ftl:FTL_0394 or fna:OOM_0403.
- NADPH + 5-10-Methenyltetrahydrofolate ⇌ NADP + 5-10-Methylenetetrahydrofolate in the cytosol. Methylenetetrahydrofolate Dehydrogenase (Nadp+) (EC 1.5.1.5), encoded by ftl:FTL_0394 or fna:OOM_0403.
- N-Formyl-GAR + 2 H+ + Tetrahydrofolate ⇌ H2O + 5-10-Methenyltetrahydrofolate + GAR in the cytosol. N2-Formyl-N1-(5-phospho-D-ribosyl)glycinamide formyltransferase (EC 2.1.2.2), encoded by ftl:FTL_0092 or ftl:FTL_0397.
- L-Methionyl-tRNA + 10-Formyltetrahydrofolate ⇌ N-Formylmethionyl-tRNA + H+ + Tetrahydrofolate in the cytosol. 10-Formyltetrahydrofolate:L-methionyl-tRNA N-formyltransferase (EC 2.1.2.9), encoded by bbgw:UT28_C0001G0808 or exm:U719_10860 or ftl:FTL_1285 or dbr:Deba_2768.
- Folate + 2 NADPH + 2 H+ ⇌ 2 NADP + Tetrahydrofolate in the cytosol. 5,6,7,8-Tetrahydrofolate:Nadp+ Oxidoreductase (EC 1.5.1.3), encoded by this:HZT40_08735 or ftl:FTL_0223.
- NADP + Tetrahydrofolate ⇌ NADPH + H+ + Dihydrofolate in the cytosol. 5,6,7,8-tetrahydrofolate:NADP+ oxidoreductase (EC 1.5.1.3), encoded by this:HZT40_08735 or ftl:FTL_0223.
- Dihydrofolate + NAD ⇌ NADH + H+ + Folate in the cytosol. Dihydrofolate:NAD+ oxidoreductase (EC 1.5.1.3), encoded by this:HZT40_08735 or ftl:FTL_0223.
- 2 NAD + Tetrahydrofolate ⇌ 2 NADH + 2 H+ + Folate in the cytosol. 5,6,7,8-Tetrahydrofolate:NAD+ oxidoreductase (EC 1.5.1.3), encoded by this:HZT40_08735 or ftl:FTL_0223.
- NADP + Dihydrofolate ⇌ NADPH + H+ + Folate in the cytosol. Dihydrofolate:NADP+ oxidoreductase (EC 1.5.1.3), encoded by this:HZT40_08735 or ftl:FTL_0223.
- NADH + H+ + Dihydrofolate ⇌ NAD + Tetrahydrofolate in the cytosol. 5,6,7,8-Tetrahydrofolate:NAD+ oxidoreductase (EC 1.5.1.3), encoded by this:HZT40_08735 or ftl:FTL_0223.
- H+ + 5-Formyltetrahydrofolate → H2O + 5-10-Methenyltetrahydrofolate in the cytosol. RXN-6321 (EC 2.1.2.10), encoded by ftl:FTL_0477 or bsed:DN745_17140.

Genes: this:HZT40_08735, ftl:FTL_0223, ftu:FTT_1220, bbgw:UT28_C0001G0808, exm:U719_10860, ftl:FTL_1285, dbr:Deba_2768, ftl:FTL_0477, bsed:DN745_17140, ftl:FTL_0394, fna:OOM_0403, ftl:FTL_0092, ftl:FTL_0397